Biotin metabolism in an organism or community that the file does not name
Subsystem of Tepidimicrobiaceae_MAG_08_testmultiplegenomes (TheMEMOLab/SalmonMicrobialGenomeAtlas_SMGA), a genome-scale metabolic model of an organism or community that the file does not name. It holds 3 reactions and 1 gene.

- Biotinyl-5-AMP + Diphosphate -> ATP + Biotin + H+ in the cytosol. biotin-[acetyl-CoA-carboxylase] ligase, irreversible, encoded by Tepidimicrobiaceae_MAG_08__testmultiplegenomes.RAST.CDS.30.
- Apocarboxylase (Lys residue) + Biotinyl-5-AMP -> AMP + Holocarboxylase (biotin covalent bound to Lys residue of apoC) + H+ in the cytosol. Holocarboxylase Synthestase (Biotin Protein Ligase), encoded by Tepidimicrobiaceae_MAG_08__testmultiplegenomes.RAST.CDS.30.
- Holocarboxylase (biotin covalent bound to Lys residue of apoC) + ATP + Bicarbonate -> ADP + Carboxybiotin-carboxyl-carrier protein + H+ + phosphate in the cytosol. biotin-carboxyl-carrier-protein:carbon-dioxide ligase (ADP-forming), encoded by Tepidimicrobiaceae_MAG_08__testmultiplegenomes.RAST.CDS.30.